Carbohydrates and related molecules in an organism or community that the file does not name
Subsystem of SRR9220374.asm1 (Gibbons-Lab/2021_microbiome_course_data), a genome-scale metabolic model of an organism or community that the file does not name. It holds 17 reactions and 13 genes.
The model file names no subsystems; reactions are grouped by the subsystem or pathway that their identifiers have in BiGG, VMH, KEGG or MetaCyc, so a group may be only a fragment of its pathway.

1. Aldehyde dehydrogenase  propanal  NAD (ALDD3)
   H2O + Nicotinamide adenine dinucleotide + Propanal -> 2 H+ + Nicotinamide adenine dinucleotide - reduced + Propionate (n-C3:0)  (cytosol)
   Genes: k141_80_172

2. Aldehyde dehydrogenase  aminoacetaldehyde  NAD (ALDD31_1)
   Aminoacetaldehyde C2H5NO + H2O + Nicotinamide adenine dinucleotide -> Glycine + 2 H+ + Nicotinamide adenine dinucleotide - reduced  (cytosol)
   Genes: k141_80_172

3. Aldehyde dehydrogenase  pentanal  NAD (ALDD5), EC 1.2.1.19, 1.2.1.24, 1.2.1.3
   H2O + Nicotinamide adenine dinucleotide + Pentanal -> 2 H+ + Nicotinamide adenine dinucleotide - reduced + Pentanoate  (cytosol)
   Genes: k141_80_172

4. Aldehyde dehydrogenase  hexanal  NAD (ALDD6), EC 1.2.1.3, 1.2.1.36, 1.2.1.48, 1.2.1.5
   H2O + Hexanal + Nicotinamide adenine dinucleotide -> 2 H+ + Hexanoate (n-C6:0) + Nicotinamide adenine dinucleotide - reduced  (cytosol)
   Genes: k141_80_172

5. Arabinose reductase (ARABRr), EC 1.1.1.2, 1.1.1.21
   L-Arabinose + H+ + Nicotinamide adenine dinucleotide phosphate - reduced <-> L Arabinitol + Nicotinamide adenine dinucleotide phosphate  (cytosol)
   Genes: k141_47_10

6. Beta glucosidase  cellobiose (BG_CELLB), EC 3.2.1.21, 3.2.1.74
   Cellobiose + H2O -> 2 D-Glucose  (extracellular space)
   Genes: k141_33_35 or k141_78_85

7. Beta glucosidase  methyl alpha D glucoside (BG_MADG), EC 3.2.1.21
   H2O + Alpha Methyl D glucoside -> D-Glucose + Methanol  (extracellular space)
   Genes: k141_33_35

8. Beta glucosidase (BG_MBDG), EC 3.2.1.21
   H2O + Beta Methylglucoside -> D-Glucose + Methanol  (extracellular space)
   Genes: k141_33_35

9. Galactarate dehydratase (GALCTD_1), EC 4.2.1.42
   D Galactarate -> 5 Dehydro 4 deoxy D glucarate + H2O  (cytosol)
   Genes: k141_47_130

10. 5 dehydro 4 deoxyglucarate aldolase (GLCRAL_1), EC 4.1.2.20
   5 Dehydro 4 deoxy D glucarate -> 2 Hydroxy 3 oxopropanoate + Pyruvate  (cytosol)

11. 2 hydroxy 3 oxopropionate reductase  NAD (HOXPRx), EC 1.1.1.60
   (R)-Glycerate + Nicotinamide adenine dinucleotide <-> 2 Hydroxy 3 oxopropanoate + H+ + Nicotinamide adenine dinucleotide - reduced  (cytosol)
   Genes: k141_47_127

12. Glucarate dehydratase (GLCRD_1), EC 4.2.1.40
   D-Glucarate -> 5 Dehydro 4 deoxy D glucarate + H2O  (cytosol)
   Genes: k141_16_153

13. Glyoxalate carboligase (GLXCBL), EC 4.1.1.47
   2 Glyoxylate + H+ -> 2 Hydroxy 3 oxopropanoate + CO2  (cytosol)
   Genes: k141_40_72

14. Inositol catabolic reactions  lumped (INSCR)
   2-Inosose + ATP -> ADP + Dihydroxyacetone phosphate + 2 H+ + Malonate semialdehyde  (cytosol)
   Genes: k141_47_141

15. Methyl cis aconitase (MCA)
   2-Methylcitrate <-> Methylisocitrate  (cytosol)
   Genes: k141_80_154

16. B phosphoglucomutase (PGMT_B), EC 5.4.2.6
   Beta D glucose 6 phosphate <-> Beta D Glucose 1 phosphate  (cytosol)
   Genes: k141_17_142 or k141_51_562

17. Salicin 6 phosphate glucohydrolase (S6PG), EC 3.2.1.86
   H2O + Salicin 6-phosphate -> 2 Hydroxymethyl phenol + D-Glucose 6-phosphate  (cytosol)
   Genes: k141_70_236 or k141_78_85 or (k141_70_236 and k141_78_85)

Genes: k141_80_172, k141_47_10, k141_33_35, k141_78_85, k141_47_130, k141_16_153, k141_40_72, k141_47_127, k141_47_141, k141_80_154, k141_17_142, k141_51_562, k141_70_236